SRR9274694.asm1 (Gibbons-Lab/2021_microbiome_course_data): Phenylalanine, tyrosine and tryptophan biosynthesis
Organism: an organism or community that the file does not name
3 reactions and 3 genes.
The model file names no subsystems; reactions are grouped by the subsystem or pathway that their identifiers have in BiGG, VMH, KEGG or MetaCyc, so a group may be only a fragment of its pathway.

- Chorismate + Ammonium => Anthranilate + H2O + H+ + Pyruvate in the cytosol. Anthranilate synthase 2 (EC 4.1.3.27), encoded by k141_2782_66 or k141_2782_67 or (k141_2782_66 and k141_2782_67).
- Nicotinamide adenine dinucleotide phosphate + Quinate <=> 3-Dehydroquinate + H+ + Nicotinamide adenine dinucleotide phosphate - reduced in the cytosol. Quinate dehydrogenase  NADP, encoded by k141_614_8.
- 3-Dehydroshikimate + H+ + Nicotinamide adenine dinucleotide - reduced => Nicotinamide adenine dinucleotide + Shikimate in the cytosol. SKDH_1, no gene assigned.

Genes: k141_2782_66, k141_2782_67, k141_614_8